Organism: Escherichia coli
Category: Metabolic

## Summary
Phospholipids are membrane components in E. coli. The major phospholipids of E. coli are phosphatidylethanolamine, phosphatidylglycerol and cardiolipin. All phospholipids contain sn-glycerol-3-phosphate esterified with fatty acids at the sn-1 and sn-2 positions. The reaction starts from a glycerone phosphate (dihydroxyacetone phosphate) produced in glycolysis. The glycerone phosphate is transformed to a sn-glycerol 3-phosphate (glycerol 3 phosphate) by NADPH driven glycerol-3-phosphate dehydrogenase. Sn-glycerol 3-phosphate is transformed to a 1-acyl-sn-glycerol 3-phosphate(1-oleyl-2-lyso-phosphatidate , 1-palmitoylglycerol 3-phosphate , 1-stearoyl-sn-glycerol 3-phosphate). This can be achieve by a sn-glycerol-3-phosphate 1-0-acyltransferase that interacts either with a long-chain acyl-CoA or with an acyl-[acp]. The 1-acyl-sn-glycerol 3-phosphate is transformed into a 1,2-diacyl-sn-glycerol 3-phosphate through a 1-acylglycerol-3-phosphate O-acyltransferase. This compound is then converted into a CPD-diacylglycerol through a CTP (phosphatidate cytididyltransferase. CPD-diacylglycerol can be transformed either to a L-1-phosphatidylserine or a L-1-phosphatidylglycerol-phosphate through a phosphatidylserine synthase or a phosphatidylglycerophosphate synthase respectively. The L-1-phosphatidylserine transforms into L-1-phosphatidylethanolamine through a phosphatidylserine decarboxylase, o the other hand L-1-phosphatidylglycerol-phosphate gets transformed into a L-1-phosphatidyl-glycerol through a phosphatidylglycerophosphatase. These 2 products combines produce a cardiolipin and a ethanolamine. The L-1 phosphatidyl-glycerol can also interact with cardiolipin synthase resulting in a glycerol and a cardiolipin.

## Proteins
Glycerol-3-phosphate dehydrogenase [NAD(P)+] (gpsA, P0A6S7); Glycerol-3-phosphate acyltransferase (plsB, P0A7A7); 1-acyl-sn-glycerol-3-phosphate acyltransferase (plsC, P26647); Phosphatidate cytidylyltransferase (cdsA, P0ABG1); CDP-diacylglycerol--serine O-phosphatidyltransferase (pssA, P23830); Phosphatidylserine decarboxylase proenzyme (psd, P0A8K1); CDP-diacylglycerol--glycerol-3-phosphate 3-phosphatidyltransferase (pgsA, P0ABF8); Phosphatidylglycerophosphatase B (pgpB, P0A924); Phosphatidylglycerophosphatase A (pgpA, P18200); Cardiolipin synthase C (clsC, P75919)

## Metabolites
Carbon dioxide; CDP-DG(14:1(9Z)/16:1(11Z)); Coenzyme A; Cytidine monophosphate; Cytidine triphosphate; DG(14:1(9Z)/16:1(11Z)/0:0); Dihydroxyacetone phosphate; Ethanolamine; Glycerol 3-phosphate; Hydrogen Ion; L-Serine; LysoPA(14:1(9Z)/0:0); NADP; NADPH; PE(14:1(9Z)/16:1(11Z)); PG(14:1(9Z)/16:1(11Z)); PGP(14:1(9Z)/16:1(11Z)); Phosphate; PS(14:1(9Z)/16:1(11Z)); Pyrophosphate; Water

## Reactions among these elements
1. Dihydroxyacetone phosphate + Hydrogen Ion + NADPH => NADP + Glycerol 3-phosphate; catalysed by glycerol-3-phosphate dehydrogenase (aerobic) (gpsA)
2. CDP-DG(14:1(9Z)/16:1(11Z)) + Glycerol 3-phosphate => PGP(14:1(9Z)/16:1(11Z)) + Hydrogen Ion + Cytidine monophosphate; catalysed by CDP-diacylglycerol--glycerol-3-phosphate 3-phosphatidyltransferase

## References
PMID 26443744

Pathway: Phospholipid Biosynthesis CL(14:1(9Z)/16:1(11Z)/18:0/20:1(11Z)) (PW760395)